Transport, Outer Membrane Porin in an organism or community that the file does not name (part 1 of 2)
Subsystem of SRR9219936.asm1 (Gibbons-Lab/2021_microbiome_course_data), a genome-scale metabolic model of an organism or community that the file does not name. It holds 286 reactions and 14 genes.
The model file names no subsystems; reactions are grouped by the subsystem or pathway that their identifiers have in BiGG, VMH, KEGG or MetaCyc, so a group may be only a fragment of its pathway.

1. (R)-Propane-1,2-diol transport via diffusion (extracellular to periplasm)
   (R)-Propane-1,2-diol [extracellular space] ⇌ (R)-Propane-1,2-diol [periplasm]
   Genes: k141_1033_116 or k141_1513_7 or k141_308_54 or k141_743_17

2. (S)-Propane-1,2-diol transport via diffusion (extracellular to periplasm)
   (S)-Propane-1,2-diol [extracellular space] ⇌ (S)-Propane-1,2-diol [periplasm]
   Genes: k141_1033_116 or k141_1513_7 or k141_308_54 or k141_743_17

3. 23cAMP transport via diffusion (extracellular to periplasm)
   2',3'-Cyclic AMP [extracellular space] ⇌ 2',3'-Cyclic AMP [periplasm]
   Genes: k141_1033_116 or k141_1054_166 or k141_1513_7 or k141_308_54 or k141_743_17

4. 23cCMP transport via diffusion (extracellular to periplasm)
   2',3'-Cyclic CMP [extracellular space] ⇌ 2',3'-Cyclic CMP [periplasm]
   Genes: k141_1033_116 or k141_1054_166 or k141_1513_7 or k141_308_54 or k141_743_17

5. 23cGMP transport via diffusion (extracellular to periplasm)
   2',3'-Cyclic GMP [extracellular space] ⇌ 2',3'-Cyclic GMP [periplasm]
   Genes: k141_1033_116 or k141_1054_166 or k141_1513_7 or k141_308_54 or k141_743_17

6. 23cUMP transport via diffusion (extracellular to periplasm)
   2',3'-Cyclic UMP [extracellular space] ⇌ 2',3'-Cyclic UMP [periplasm]
   Genes: k141_1033_116 or k141_1054_166 or k141_1513_7 or k141_308_54 or k141_743_17

7. 2,3-diaminopropionate transport via diffusion
   2,3-diaminopropionate [extracellular space] ⇌ 2,3-diaminopropionate [periplasm]
   Genes: k141_1033_116 or k141_1054_166 or k141_1513_7 or k141_308_54 or k141_743_17

8. Meso-2,6-Diaminoheptanedioate transport via diffusion (extracellular to periplasm)
   Meso-2,6-Diaminoheptanedioate [extracellular space] ⇌ Meso-2,6-Diaminoheptanedioate [periplasm]
   Genes: k141_1033_116 or k141_1054_166 or k141_1513_7 or k141_308_54 or k141_743_17

9. D Glycerate 2 phosphate transport via diffusion extracellular to periplasm
   D-Glycerate 2-phosphate [extracellular space] ⇌ D-Glycerate 2-phosphate [periplasm]
   Genes: k141_1033_116 or k141_1513_7 or k141_308_54 or k141_743_17

10. Dihydroxyphenylacetaldehyde transport via diffusion (extracellular to periplasm)
   3,4-Dihydroxyphenylacetaldehyde [extracellular space] ⇌ 3,4-Dihydroxyphenylacetaldehyde [periplasm]
   Genes: k141_1033_116 or k141_1054_166 or k141_1513_7 or k141_308_54 or k141_743_17

11. 3AMP transport via diffusion (extracellular to periplasm)
   3 AMP [extracellular space] ⇌ 3 AMP [periplasm]
   Genes: k141_1033_116 or k141_1054_166 or k141_1513_7 or k141_308_54 or k141_743_17

12. 3CMP transport via diffusion (extracellular to periplasm)
   3 CMP [extracellular space] ⇌ 3 CMP [periplasm]
   Genes: k141_1033_116 or k141_1054_166 or k141_1513_7 or k141_308_54 or k141_743_17

13. 3GMP transport via diffusion (extracellular to periplasm)
   Guanosine 3 phosphate [extracellular space] ⇌ Guanosine 3 phosphate [periplasm]
   Genes: k141_1033_116 or k141_1054_166 or k141_1513_7 or k141_308_54 or k141_743_17

14. LalaDgluMdap (tripeptide) transport via diffusion (extracellular to periplasm)
   L-alanine-D-glutamate-meso-2,6-diaminoheptanedioate [extracellular space] ⇌ L-alanine-D-glutamate-meso-2,6-diaminoheptanedioate [periplasm]
   Genes: k141_1033_116 or k141_1054_166 or k141_1513_7 or k141_308_54 or k141_743_17

15. 3 Phospho D glycerate transport via diffusion extracellular to periplasm
   3-Phospho-D-glycerate [extracellular space] ⇌ 3-Phospho-D-glycerate [periplasm]
   Genes: k141_1033_116 or k141_1513_7 or k141_308_54 or k141_743_17

16. 3UMP transport via diffusion (extracellular to periplasm)
   3 UMP [extracellular space] ⇌ 3 UMP [periplasm]
   Genes: k141_1033_116 or k141_1054_166 or k141_1513_7 or k141_308_54 or k141_743_17

17. 3 hydroxyphenylacetic acid transport via diffusion extracellular to periplasm
   3 Hydroxyphenylacetic acid C8H8O3 [extracellular space] ⇌ 3 Hydroxyphenylacetic acid C8H8O3 [periplasm]
   Genes: k141_1033_116 or k141_1513_7 or k141_308_54 or k141_743_17

18. 4-hydroxyphenylacetaldehyde transport via diffusion (extracellular to periplasm)
   4-Hydroxyphenylacetaldehyde [extracellular space] ⇌ 4-Hydroxyphenylacetaldehyde [periplasm]
   Genes: k141_1033_116 or k141_1054_166 or k141_1513_7 or k141_308_54 or k141_743_17

19. LalaDgluMdapDala (pentapeptide) transport via diffusion (extracellular to periplasm)
   L-alanine-D-glutamate-meso-2,6-diaminoheptanedioate-D-alanine [extracellular space] ⇌ L-alanine-D-glutamate-meso-2,6-diaminoheptanedioate-D-alanine [periplasm]
   Genes: k141_1033_116 or k141_1054_166 or k141_1513_7 or k141_308_54 or k141_743_17

20. 4 hydroxyphenylacetate transport via diffusion extracellular to periplasm
   4 Hydroxyphenylacetic acid C8H8O3 [extracellular space] ⇌ 4 Hydroxyphenylacetic acid C8H8O3 [periplasm]
   Genes: k141_1033_116 or k141_1513_7 or k141_308_54 or k141_743_17

21. 5-Dehydro-D-gluconate transport via diffusion (extracellular to periplasm)
   5-Dehydro-D-gluconate [extracellular space] ⇌ 5-Dehydro-D-gluconate [periplasm]
   Genes: k141_1033_116 or k141_1054_166 or k141_1513_7 or k141_308_54 or k141_743_17

22. 5-Methylthio-D-ribose transport via proton diffusion (extracellular to periplasm)
   5-Methylthio-D-ribose [extracellular space] ⇌ 5-Methylthio-D-ribose [periplasm]
   Genes: k141_1033_116 or k141_1513_7 or k141_308_54 or k141_743_17

23. 4-aminobutyrate transport via diffusion (extracellular to periplasm)
   4-Aminobutanoate [extracellular space] ⇌ 4-Aminobutanoate [periplasm]
   Genes: k141_1033_116 or k141_1054_166 or k141_1513_7 or k141_308_54 or k141_743_17

24. Acetoacetate transport via diffusion (extracellular to periplasm)
   Acetoacetate [extracellular space] ⇌ Acetoacetate [periplasm]
   Genes: k141_1033_116 or k141_1513_7 or k141_308_54 or k141_743_17

25. Acetaldehyde transport via diffusion (extracellular to periplasm)
   Acetaldehyde [extracellular space] ⇌ Acetaldehyde [periplasm]
   Genes: k141_1033_116 or k141_1054_166 or k141_1513_7 or k141_308_54 or k141_743_17

26. N-acetyl-D-galactosamine 1-phosphate transport via diffusion (extracellular to periplasm)
   N-Acetyl-D-galactosamine 1-phosphate [extracellular space] ⇌ N-Acetyl-D-galactosamine 1-phosphate [periplasm]
   Genes: k141_1033_116 or k141_1054_166 or k141_1513_7 or k141_308_54 or k141_743_17

27. N-acetyl-D-galactosamine transport via diffusion (extracellular to periplasm)
   N-Acetyl-D-galactosamine [extracellular space] ⇌ N-Acetyl-D-galactosamine [periplasm]
   Genes: k141_1033_116 or k141_1054_166 or k141_1513_7 or k141_308_54 or k141_743_17

28. N-acetyl-D-glucosamine 1-phosphate transport via diffusion (extracellular to periplasm)
   N-Acetyl-D-glucosamine 1-phosphate [extracellular space] ⇌ N-Acetyl-D-glucosamine 1-phosphate [periplasm]
   Genes: k141_1033_116 or k141_1054_166 or k141_1513_7 or k141_308_54 or k141_743_17

29. N-Acetyl-D-glucosamine transport via diffusion (extracellular to periplasm)
   N-Acetyl-D-glucosamine [extracellular space] ⇌ N-Acetyl-D-glucosamine [periplasm]
   Genes: k141_1033_116 or k141_1054_166 or k141_1513_7 or k141_308_54 or k141_743_17

30. N-acetyl-D-mannosamine transport via diffusion (extracellular to periplasm)
   N-Acetyl-D-mannosamine [extracellular space] ⇌ N-Acetyl-D-mannosamine [periplasm]
   Genes: k141_1033_116 or k141_1054_166 or k141_1513_7 or k141_308_54 or k141_743_17

31. N-acetylmuramate transport via diffusion (extracellular to periplasm)
   N-Acetylmuramate [extracellular space] → N-Acetylmuramate [periplasm]
   Genes: k141_1033_116 or k141_1054_166 or k141_1513_7 or k141_308_54 or k141_743_17

32. Cisaconitat transport via diffusion extracellular to periplasm
   Cis-Aconitate [extracellular space] ⇌ Cis-Aconitate [periplasm]
   Genes: k141_1033_116 or k141_1513_7 or k141_308_54 or k141_743_17

33. O-Acetyl-L-serine transport via diffusion (extracellular to periplasm)
   O-Acetyl-L-serine [extracellular space] ⇌ O-Acetyl-L-serine [periplasm]
   Genes: k141_1033_116 or k141_1054_166 or k141_1513_7 or k141_308_54 or k141_743_17

34. Acetate transport via diffusion (extracellular to periplasm)
   Acetate [extracellular space] ⇌ Acetate [periplasm]
   Genes: k141_1033_116 or k141_1054_166 or k141_1513_7 or k141_308_54 or k141_743_17

35. Adenine transport via diffusion (extracellular to periplasm)
   Adenine [extracellular space] ⇌ Adenine [periplasm]
   Genes: k141_1033_116 or k141_1054_166 or k141_1513_7 or k141_308_54 or k141_743_17

36. AEP transport via diffusion extracellular to periplasm
   2-Aminoethylphosphonate [extracellular space] ⇌ 2-Aminoethylphosphonate [periplasm]
   Genes: k141_1033_116 or k141_1513_7 or k141_308_54 or k141_743_17

37. Agmatine transport via diffusion (extracellular to periplasm)
   Agmatine [extracellular space] ⇌ Agmatine [periplasm]
   Genes: k141_1033_116 or k141_1054_166 or k141_1513_7 or k141_308_54 or k141_743_17

38. Aminoimidazole riboside transport via diffusion extracellular to periplasm
   Aminoimidazole-riboside [extracellular space] ⇌ Aminoimidazole-riboside [periplasm]
   Genes: k141_1033_116 or k141_1513_7 or k141_308_54 or k141_743_17

39. Alpha-ketoglutarate transport via diffusion (extracellular to periplasm)
   2-Oxoglutarate [extracellular space] ⇌ 2-Oxoglutarate [periplasm]
   Genes: k141_1033_116 or k141_1054_166 or k141_1513_7 or k141_308_54 or k141_743_17

40. D-alanyl-D-alanine (DalaDala) transport via diffusion (extracellular to periplasm)
   D-Alanyl-D-alanine [extracellular space] ⇌ D-Alanyl-D-alanine [periplasm]
   Genes: k141_1033_116 or k141_1054_166 or k141_1513_7 or k141_308_54 or k141_743_17

41. L-alanine transport via diffusion (extracellular to periplasm)
   L-Alanine [extracellular space] ⇌ L-Alanine [periplasm]
   Genes: k141_1033_116 or k141_1054_166 or k141_1513_7 or k141_308_54 or k141_743_17

42. Allantoin transport via diffusion (extracellular to periplasm)
   Allantoin [extracellular space] ⇌ Allantoin [periplasm]
   Genes: k141_1033_116 or k141_1513_7 or k141_308_54 or k141_743_17

43. Allose transport via diffusion (extracellular to periplasm)
   D-Allose [extracellular space] ⇌ D-Allose [periplasm]
   Genes: k141_1033_116 or k141_1054_166 or k141_1513_7 or k141_308_54 or k141_743_17

44. AMP transport via diffusion (extracellular to periplasm)
   AMP [extracellular space] ⇌ AMP [periplasm]
   Genes: k141_1033_116 or k141_1054_166 or k141_1513_7 or k141_308_54 or k141_743_17

45. GlcNAc-anhMurNAc transport via diffusion (extracellular to periplasm)
   N-Acetyl-D-glucosamine(anhydrous)N-Acetylmuramic acid [extracellular space] ⇌ N-Acetyl-D-glucosamine(anhydrous)N-Acetylmuramic acid [periplasm]
   Genes: k141_1033_116 or k141_1054_166 or k141_1513_7 or k141_308_54 or k141_743_17

46. Arbutin transport via diffusion (extracellular to periplasm)
   Arbutin [extracellular space] → Arbutin [periplasm]
   Genes: k141_1033_116 or k141_1513_7 or k141_308_54 or k141_743_17

47. L-arabinose transport via diffusion (extracellular to periplasm)
   L-Arabinose [extracellular space] ⇌ L-Arabinose [periplasm]
   Genes: k141_1033_116 or k141_1054_166 or k141_1513_7 or k141_308_54 or k141_743_17

48. L-arginine transport via diffusion (extracellular to periplasm)
   L-Arginine [extracellular space] ⇌ L-Arginine [periplasm]
   Genes: k141_1033_116 or k141_1054_166 or k141_1513_7 or k141_308_54 or k141_743_17

49. L-ascorbate transport via diffusion (extracellular to periplasm)
   L-Ascorbate [extracellular space] ⇌ L-Ascorbate [periplasm]
   Genes: k141_1033_116 or k141_1054_166 or k141_1513_7 or k141_308_54 or k141_743_17

50. L-asparagine transport via diffusion (extracellular to periplasm)
   L-Asparagine [extracellular space] ⇌ L-Asparagine [periplasm]
   Genes: k141_1033_116 or k141_1054_166 or k141_1513_7 or k141_308_54 or k141_743_17

51. Arsenite transport via diffusion (extracellular to periplasm)
   Arsenite [extracellular space] ⇌ Arsenite [periplasm]
   Genes: k141_1033_116 or k141_1054_166 or k141_1513_7 or k141_308_54 or k141_743_17

52. L-aspartate transport via diffusion (extracellular to periplasm)
   L-Aspartate [extracellular space] ⇌ L-Aspartate [periplasm]
   Genes: k141_1033_116 or k141_1054_166 or k141_1513_7 or k141_308_54 or k141_743_17

53. Beta-alanine transport via diffusion (extracellular to periplasm)
   Beta-Alanine [extracellular space] ⇌ Beta-Alanine [periplasm]
   Genes: k141_1033_116 or k141_1054_166 or k141_1513_7 or k141_308_54 or k141_743_17

54. Biotin transport via diffusion (extracellular to periplasm)
   Biotin [extracellular space] ⇌ Biotin [periplasm]
   Genes: k141_1033_116 or k141_1513_7 or k141_308_54 or k141_743_17

55. Butanesulfonate transport via diffusion (extracellular to periplasm)
   Butanesulfonate [extracellular space] ⇌ Butanesulfonate [periplasm]
   Genes: k141_1033_116 or k141_1054_166 or k141_1513_7 or k141_308_54 or k141_743_17

56. Butyrate transport via diffusion (extracellular to periplasm)
   Butyrate (n-C4:0) [extracellular space] ⇌ Butyrate (n-C4:0) [periplasm]
   Genes: k141_1033_116 or k141_1054_166 or k141_1513_7 or k141_308_54 or k141_743_17

57. Calcium (Ca+2) transport via diffusion (extracellular to periplasm), EC 3.6.3.8
   Calcium [extracellular space] ⇌ Calcium [periplasm]
   Genes: k141_1033_116 or k141_1054_166 or k141_1513_7 or k141_308_54 or k141_743_17

58. Cadmium (Cd+2) transport via diffusion (extracellular to periplasm)
   Cadmium [extracellular space] ⇌ Cadmium [periplasm]
   Genes: k141_1033_116 or k141_1054_166 or k141_1513_7 or k141_308_54 or k141_743_17

59. L-Cysteinylglycine transport via diffusion (extracellular to periplasm)
   Cys Gly [extracellular space] ⇌ Cys Gly [periplasm]
   Genes: k141_1033_116 or k141_1054_166 or k141_1513_7 or k141_308_54 or k141_743_17

60. Choline transport via diffusion (extracellular to periplasm)
   Choline [extracellular space] ⇌ Choline [periplasm]
   Genes: k141_1033_116 or k141_1054_166 or k141_1513_7 or k141_308_54 or k141_743_17

61. Chitobiose transport via diffusion (extracellular to periplasm)
   N,N'-diacetylchitobiose [extracellular space] ⇌ N,N'-diacetylchitobiose [periplasm]
   Genes: k141_1033_116 or k141_1213_91 or k141_1513_7 or k141_308_54 or k141_743_17

62. Citrate transport via diffusion (extracellular to periplasm)
   Citrate [extracellular space] ⇌ Citrate [periplasm]
   Genes: k141_1033_116 or k141_1513_7 or k141_308_54 or k141_743_17

63. Cellobiose transport transport via diffusion extracellular to periplasm
   Cellobiose [extracellular space] ⇌ Cellobiose [periplasm]
   Genes: k141_1033_116 or k141_1513_7 or k141_308_54 or k141_743_17

64. Chloride (Cl-1) transport via diffusion (extracellular to periplasm)
   Chloride [extracellular space] ⇌ Chloride [periplasm]
   Genes: k141_1033_116 or k141_1054_166 or k141_1513_7 or k141_308_54 or k141_743_17

65. CMP transport via diffusion (extracellular to periplasm)
   CMP [extracellular space] ⇌ CMP [periplasm]
   Genes: k141_1033_116 or k141_1054_166 or k141_1513_7 or k141_308_54 or k141_743_17

66. Chloramphenicol transport via diffusion (extracellular to periplasm)
   Chloramphenicol [extracellular space] ⇌ Chloramphenicol [periplasm]
   Genes: k141_1033_116 or k141_1513_7 or k141_308_54 or k141_743_17

67. CO2 transport via diffusion (extracellular to periplasm)
   CO2 [extracellular space] ⇌ CO2 [periplasm]
   Genes: k141_1033_116 or k141_1054_166 or k141_1513_7 or k141_308_54 or k141_743_17 (can also be spontaneous)

68. Cobalt (Co+2) transport via diffusion (extracellular to periplasm)
   Co2+ [extracellular space] ⇌ Co2+ [periplasm]
   Genes: k141_1033_116 or k141_1054_166 or k141_1513_7 or k141_308_54 or k141_743_17

69. L-carnitine transport via diffusion (extracellular to periplasm)
   L-Carnitine [extracellular space] ⇌ L-Carnitine [periplasm]
   Genes: k141_1033_116 or k141_1054_166 or k141_1513_7 or k141_308_54 or k141_743_17

70. Cytosine transport via diffusion (extracellular to periplasm)
   Cytosine [extracellular space] ⇌ Cytosine [periplasm]
   Genes: k141_1033_116 or k141_1054_166 or k141_1513_7 or k141_308_54 or k141_743_17

71. Copper (Cu+2) transport via diffusion (extracellular to periplasm)
   Copper [extracellular space] ⇌ Copper [periplasm]
   Genes: k141_1033_116 or k141_1054_166 or k141_1513_7 or k141_308_54 or k141_743_17

72. Copper (Cu+1) transport via diffusion (extracellular to periplasm)
   Cu+ [extracellular space] ⇌ Cu+ [periplasm]
   Genes: k141_1033_116 or k141_1054_166 or k141_1513_7 or k141_308_54 or k141_743_17

73. Cyanide transport via diffusion (extracellular to periplasm)
   Hydrogen cyanide [extracellular space] ⇌ Hydrogen cyanide [periplasm]
   Genes: k141_1033_116 or k141_1054_166 or k141_1513_7 or k141_308_54 or k141_743_17

74. Cyanate transport via diffusion (extracellular to periplasm)
   Cyanate [extracellular space] ⇌ Cyanate [periplasm]
   Genes: k141_1033_116 or k141_1054_166 or k141_1513_7 or k141_308_54 or k141_743_17

75. D-cysteine transport via diffusion (extracellular to periplasm)
   D-Cysteine [extracellular space] ⇌ D-Cysteine [periplasm]
   Genes: k141_1033_116 or k141_1054_166 or k141_1513_7 or k141_308_54 or k141_743_17

76. L-cysteine transport via diffusion (extracellular to periplasm)
   L-Cysteine [extracellular space] ⇌ L-Cysteine [periplasm]
   Genes: k141_1033_116 or k141_1054_166 or k141_1513_7 or k141_308_54 or k141_743_17

77. Cytidine transport via diffusion (extracellular to periplasm)
   Cytidine [extracellular space] ⇌ Cytidine [periplasm]
   Genes: k141_1033_116 or k141_1054_166 or k141_1513_7 or k141_308_54 or k141_743_17

78. D-Alanine transport via diffusion (extracellular to periplasm)
   D-Alanine [extracellular space] ⇌ D-Alanine [periplasm]
   Genes: k141_1033_116 or k141_1054_166 or k141_1513_7 or k141_308_54 or k141_743_17

79. DAMP transport via diffusion (extracellular to periplasm)
   DAMP [extracellular space] ⇌ DAMP [periplasm]
   Genes: k141_1033_116 or k141_1054_166 or k141_1513_7 or k141_308_54 or k141_743_17

80. 1,5-Diaminopentane transport via diffusion (extracellular to periplasm)
   1,5-Diaminopentane [extracellular space] ⇌ 1,5-Diaminopentane [periplasm]
   Genes: k141_1033_116 or k141_1054_166 or k141_1513_7 or k141_308_54 or k141_743_17

81. D-arabinose transport via diffusion (extracellular to periplasm)
   D Arabinose [extracellular space] ⇌ D Arabinose [periplasm]
   Genes: k141_1033_116 or k141_1513_7 or k141_308_54 or k141_743_17

82. Decanoate transport via diffusion (extracellular to periplasm)
   Decanoate (n-C10:0) [extracellular space] ⇌ Decanoate (n-C10:0) [periplasm]
   Genes: k141_1033_116 or k141_1054_166 or k141_1513_7 or k141_308_54 or k141_743_17

83. DCMP transport via diffusion (extracellular to periplasm)
   DCMP [extracellular space] ⇌ DCMP [periplasm]
   Genes: k141_1033_116 or k141_1054_166 or k141_1513_7 or k141_308_54 or k141_743_17

84. 2-dehydro-3-deoxy-D-gluconate transport via diffusion (extracellular to periplasm)
   2-Dehydro-3-deoxy-D-gluconate [extracellular space] ⇌ 2-Dehydro-3-deoxy-D-gluconate [periplasm]
   Genes: k141_1033_116 or k141_1054_166 or k141_1513_7 or k141_308_54 or k141_743_17

85. DGMP transport via diffusion (extracellular to periplasm)
   DGMP [extracellular space] ⇌ DGMP [periplasm]
   Genes: k141_1033_116 or k141_1054_166 or k141_1513_7 or k141_308_54 or k141_743_17

86. Deoxyguanosine transport via diffusion (extracellular to periplasm)
   Deoxyguanosine [extracellular space] ⇌ Deoxyguanosine [periplasm]
   Genes: k141_1033_116 or k141_1054_166 or k141_1513_7 or k141_308_54 or k141_743_17

87. Dihydroxyacetone transport via diffusion (extracellular to periplasm)
   Dihydroxyacetone [extracellular space] ⇌ Dihydroxyacetone [periplasm]
   Genes: k141_1033_116 or k141_1054_166 or k141_1513_7 or k141_308_54 or k141_743_17

88. DIMP transport via diffusion (extracellular to periplasm)
   DIMP C10H12N4O7P [extracellular space] ⇌ DIMP C10H12N4O7P [periplasm]
   Genes: k141_1033_116 or k141_1054_166 or k141_1513_7 or k141_308_54 or k141_743_17

89. Deoxyinosine transport via diffusion (extracellular to periplasm)
   Deoxyinosine [extracellular space] ⇌ Deoxyinosine [periplasm]
   Genes: k141_1033_116 or k141_1054_166 or k141_1513_7 or k141_308_54 or k141_743_17

90. Dimethyl sulfoxide transport via diffusion (extracellular to periplasm)
   Dimethyl sulfoxide [extracellular space] ⇌ Dimethyl sulfoxide [periplasm]
   Genes: k141_1033_116 or k141_1054_166 or k141_1513_7 or k141_308_54 or k141_743_17

91. Dimethyl sulfide transport via diffusion (extracellular to periplasm)
   Dimethyl sulfide [extracellular space] ⇌ Dimethyl sulfide [periplasm]
   Genes: k141_1033_116 or k141_1054_166 or k141_1513_7 or k141_308_54 or k141_743_17

92. Dopamine transport via diffusion (extracellular to periplasm)
   Dopamine [extracellular space] ⇌ Dopamine [periplasm]
   Genes: k141_1033_116 or k141_1054_166 or k141_1513_7 or k141_308_54 or k141_743_17

93. Doxorubicin transport via diffusion (extracellular to periplasm)
   Doxorubicin [extracellular space] ⇌ Doxorubicin [periplasm]
   Genes: k141_1033_116 or k141_1513_7 or k141_308_54 or k141_743_17

94. Deoxyribose transport via diffusion extracellular to periplasm
   Deoxyribose [extracellular space] ⇌ Deoxyribose [periplasm]
   Genes: k141_1033_116 or k141_1513_7 or k141_308_54 or k141_743_17

95. D-serine transport via diffusion (extracellular to periplasm)
   D-Serine [extracellular space] ⇌ D-Serine [periplasm]
   Genes: k141_1033_116 or k141_1054_166 or k141_1513_7 or k141_308_54 or k141_743_17

96. DTMP transport via diffusion (extracellular to periplasm)
   DTMP [extracellular space] ⇌ DTMP [periplasm]
   Genes: k141_1033_116 or k141_1054_166 or k141_1513_7 or k141_308_54 or k141_743_17

97. DUMP transport via diffusion (extracellular to periplasm)
   DUMP [extracellular space] ⇌ DUMP [periplasm]
   Genes: k141_1033_116 or k141_1054_166 or k141_1513_7 or k141_308_54 or k141_743_17

98. D-lactate transport via diffusion (extracellular to periplasm)
   D-Lactate [extracellular space] ⇌ D-Lactate [periplasm]
   Genes: k141_1033_116 or k141_1054_166 or k141_1513_7 or k141_308_54 or k141_743_17

99. Ethanolamine transport via diffusion (extracellular)
   Ethanolamine [extracellular space] ⇌ Ethanolamine [periplasm]
   Genes: k141_1033_116 or k141_1054_166 or k141_1513_7 or k141_308_54 or k141_743_17

100. Ethanesulfonate transport via diffusion (extracellular to periplasm)
   Ethanesulfonate [extracellular space] ⇌ Ethanesulfonate [periplasm]
   Genes: k141_1033_116 or k141_1054_166 or k141_1513_7 or k141_308_54 or k141_743_17

101. Ethanol transport via diffusion (extracellular to periplasm)
   Ethanol [extracellular space] ⇌ Ethanol [periplasm]
   Genes: k141_1033_116 or k141_1054_166 or k141_1513_7 or k141_308_54 or k141_743_17

102. Fructose 6-phosphate transport via diffusion (extracellular to periplasm)
   D-Fructose 6-phosphate [extracellular space] ⇌ D-Fructose 6-phosphate [periplasm]
   Genes: k141_1033_116 or k141_1054_166 or k141_1513_7 or k141_308_54 or k141_743_17

103. Formaldehyde transport via diffusion (extracellular to periplasm)
   Formaldehyde [extracellular space] ⇌ Formaldehyde [periplasm]
   Genes: k141_1033_116 or k141_1054_166 or k141_1513_7 or k141_308_54 or k141_743_17

104. Iron (II) transport via diffusion (extracellular to periplasm)
   Fe2+ [extracellular space] ⇌ Fe2+ [periplasm]
   Genes: k141_1033_116 or k141_1054_166 or k141_1513_7 or k141_232_19 or k141_308_54 or k141_743_17

105. Iron (III) transport via diffusion (extracellular to periplasm)
   Iron (Fe3+) [extracellular space] ⇌ Iron (Fe3+) [periplasm]
   Genes: k141_1033_116 or k141_1054_166 or k141_1513_7 or k141_308_54 or k141_743_17

106. Formamide transport via diffusion extracellular to periplasm
   Formamide [extracellular space] ⇌ Formamide [periplasm]
   Genes: k141_1033_116 or k141_1513_7 or k141_308_54 or k141_743_17

107. Formate transport via diffusion (extracellular to periplasm)
   Formate [extracellular space] ⇌ Formate [periplasm]
   Genes: k141_1033_116 or k141_1054_166 or k141_1513_7 or k141_308_54 or k141_743_17

108. Fructoselysine transporter via diffusion (extracellular)
   Fructoselysine [extracellular space] ⇌ Fructoselysine [periplasm]
   Genes: k141_1033_116 or k141_1054_166 or k141_1513_7 or k141_308_54 or k141_743_17

109. D-fructuronate transport via diffusion (extracellular)
   D-Fructuronate [extracellular space] ⇌ D-Fructuronate [periplasm]
   Genes: k141_1033_116 or k141_1054_166 or k141_1513_7 or k141_308_54 or k141_743_17

110. D-fructose transport via diffusion (extracellular to periplasm)
   D-Fructose [extracellular space] ⇌ D-Fructose [periplasm]
   Genes: k141_1033_116 or k141_1054_166 or k141_1513_7 or k141_308_54 or k141_743_17

111. L-fucose transport via diffusion (extracellular to periplasm)
   L-Fucose [extracellular space] ⇌ L-Fucose [periplasm]
   Genes: k141_1033_116 or k141_1054_166 or k141_1513_7 or k141_308_54 or k141_743_17

112. Fumarate transport via diffusion (extracellular to periplasm)
   Fumarate [extracellular space] ⇌ Fumarate [periplasm]
   Genes: k141_1033_116 or k141_1054_166 or k141_1513_7 or k141_308_54 or k141_743_17

113. Fusidic acid transport via diffusion (extracellular to periplasm)
   Fusidic acid [extracellular space] ⇌ Fusidic acid [periplasm]
   Genes: k141_1033_116 or k141_1513_7 or k141_308_54 or k141_743_17

114. D-glucose 1-phosphate transport via diffusion
   D-Glucose 1-phosphate [extracellular space] ⇌ D-Glucose 1-phosphate [periplasm]
   Genes: k141_1033_116 or k141_1054_166 or k141_1513_7 or k141_308_54 or k141_743_17

115. Glycero-3-phosphocholine transport via diffusion (extracellular to periplasm)
   Sn-Glycero-3-phosphocholine [extracellular space] ⇌ Sn-Glycero-3-phosphocholine [periplasm]
   Genes: k141_1033_116 or k141_1054_166 or k141_1513_7 or k141_308_54 or k141_743_17

116. Glycero-3-phosphoethanolamine transport via diffusion (extracellular to periplasm)
   Sn-Glycero-3-phosphoethanolamine [extracellular space] ⇌ Sn-Glycero-3-phosphoethanolamine [periplasm]
   Genes: k141_1033_116 or k141_1054_166 or k141_1513_7 or k141_308_54 or k141_743_17

117. Glycerophoglycerol transport via diffusion (extracellular to periplasm)
   Glycerophosphoglycerol [extracellular space] ⇌ Glycerophosphoglycerol [periplasm]
   Genes: k141_1033_116 or k141_1054_166 or k141_1513_7 or k141_308_54 or k141_743_17

118. Glycero-3-phospho-1-inositol transport via diffusion (extracellular to periplasm)
   Sn-Glycero-3-phospho-1-inositol [extracellular space] ⇌ Sn-Glycero-3-phospho-1-inositol [periplasm]
   Genes: k141_1033_116 or k141_1054_166 or k141_1513_7 or k141_308_54 or k141_743_17

119. Glycerophosphserine transport via diffusion (extracellular to periplasm)
   Glycerophosphoserine [extracellular space] ⇌ Glycerophosphoserine [periplasm]
   Genes: k141_1033_116 or k141_1054_166 or k141_1513_7 or k141_308_54 or k141_743_17

120. Glucose 6-phosphate transport via diffusion (extracellular to periplasm)
   D-Glucose 6-phosphate [extracellular space] ⇌ D-Glucose 6-phosphate [periplasm]
   Genes: k141_1033_116 or k141_1054_166 or k141_1513_7 or k141_308_54 or k141_743_17

121. D-galactose 1-phosphate transport via diffusion (extracellular to periplasm)
   Alpha-D-Galactose 1-phosphate [extracellular space] ⇌ Alpha-D-Galactose 1-phosphate [periplasm]
   Genes: k141_1033_116 or k141_1054_166 or k141_1513_7 or k141_308_54 or k141_743_17

122. D Galactosamine transport transport via diffusion extracellular to periplasm
   D Galactosamine C6H13NO5 [extracellular space] ⇌ D Galactosamine C6H13NO5 [periplasm]
   Genes: k141_1033_116 or k141_1513_7 or k141_308_54 or k141_743_17

123. Beta D-galactose transport via diffusion (extracellular to periplasm)
   Beta D-Galactose [extracellular space] ⇌ Beta D-Galactose [periplasm]
   Genes: k141_1033_116 or k141_1054_166 or k141_1513_7 or k141_308_54 or k141_743_17

124. L-galactonate transport via diffusion (extracellular to periplasm)
   L-Galactonate [extracellular space] ⇌ L-Galactonate [periplasm]
   Genes: k141_1033_116 or k141_1054_166 or k141_1513_7 or k141_308_54 or k141_743_17

125. D-galactonate transport via diffusion (extracellular to periplasm)
   D-Galactonate [extracellular space] ⇌ D-Galactonate [periplasm]
   Genes: k141_1033_116 or k141_1054_166 or k141_1513_7 or k141_308_54 or k141_743_17

126. D-galactarte transport via diffusion (extracellular to periplasm)
   D-Galactarate [extracellular space] ⇌ D-Galactarate [periplasm]
   Genes: k141_1033_116 or k141_1054_166 or k141_1513_7 or k141_308_54 or k141_743_17

127. Galactitol transport via diffusion (extracellular to periplasm)
   Galactitol [extracellular space] ⇌ Galactitol [periplasm]
   Genes: k141_1033_116 or k141_1054_166 or k141_1513_7 or k141_308_54 or k141_743_17

128. D-galacturonate transport via diffusion (extracellular to periplasm)
   D-Galacturonate [extracellular space] ⇌ D-Galacturonate [periplasm]
   Genes: k141_1033_116 or k141_1054_166 or k141_1513_7 or k141_308_54 or k141_743_17

129. D-galactose transport via diffusion (extracellular to periplasm)
   D-Galactose [extracellular space] ⇌ D-Galactose [periplasm]
   Genes: k141_1033_116 or k141_1054_166 or k141_1513_7 or k141_308_54 or k141_743_17

130. D-glucosamine 6-phosphate transport via diffusion (extracellular to periplasm)
   D-Glucosamine 6-phosphate [extracellular space] ⇌ D-Glucosamine 6-phosphate [periplasm]
   Genes: k141_1033_116 or k141_1054_166 or k141_1513_7 or k141_308_54 or k141_743_17

131. D-glucosamine transport via diffusion (extracellular to periplasm)
   D-Glucosamine [extracellular space] ⇌ D-Glucosamine [periplasm]
   Genes: k141_1033_116 or k141_1054_166 or k141_1513_7 or k141_308_54 or k141_743_17

132. Gamma-butyrobetaine transport via diffusion (extracellular to periplasm)
   Gamma-butyrobetaine [extracellular space] ⇌ Gamma-butyrobetaine [periplasm]
   Genes: k141_1033_116 or k141_1513_7 or k141_308_54 or k141_743_17

133. GDP transport via diffusion (extracellular to periplasm)
   GDP [extracellular space] ⇌ GDP [periplasm]
   Genes: k141_1033_116 or k141_1054_166 or k141_1513_7 or k141_308_54 or k141_743_17

134. D-gluconate transport via diffusion (extracellular to periplasm)
   D-Gluconate [extracellular space] ⇌ D-Gluconate [periplasm]
   Genes: k141_1033_116 or k141_1054_166 or k141_1513_7 or k141_308_54 or k141_743_17

135. D-glucarate transport via diffusion (extracellular to periplasm)
   D-Glucarate [extracellular space] ⇌ D-Glucarate [periplasm]
   Genes: k141_1033_116 or k141_1054_166 or k141_1513_7 or k141_308_54 or k141_743_17

136. D-glucuronate 1-phosphate transport via diffusion (extracellular to periplasm)
   D-Glucuronate 1-phosphate [extracellular space] ⇌ D-Glucuronate 1-phosphate [periplasm]
   Genes: k141_1033_116 or k141_1054_166 or k141_1513_7 or k141_308_54 or k141_743_17

137. D-glucuronat transport via diffusion (extracellular to periplasm)
   D-Glucuronate [extracellular space] ⇌ D-Glucuronate [periplasm]
   Genes: k141_1033_116 or k141_1054_166 or k141_1513_7 or k141_308_54 or k141_743_17

138. Glucose transport via diffusion (extracellular to periplasm)
   D-Glucose [extracellular space] ⇌ D-Glucose [periplasm]
   Genes: k141_1033_116 or k141_1513_7 or k141_308_54 or k141_743_17

139. L-glutamine transport via diffusion (extracellular to periplasm)
   L-Glutamine [extracellular space] ⇌ L-Glutamine [periplasm]
   Genes: k141_1033_116 or k141_1054_166 or k141_1513_7 or k141_308_54 or k141_743_17

140. L-glutamate transport via diffusion (extracellular to periplasm)
   L-Glutamate [extracellular space] ⇌ L-Glutamate [periplasm]
   Genes: k141_1033_116 or k141_1054_166 or k141_1513_7 or k141_308_54 or k141_743_17

141. Glyceraldehyde transport via diffusion (extracellular to periplasm)
   D-Glyceraldehyde [extracellular space] ⇌ D-Glyceraldehyde [periplasm]
   Genes: k141_1033_116 or k141_1054_166 or k141_1513_7 or k141_308_54 or k141_743_17